A KEGG organism pathway
Organism: Polaribacter reichenbachii (Prokaryotes > Bacteria > Bacteroidota > Polaribacter)
The steps and any description are KEGG's general ones. This genome's genes are matched to them by orthology.
Only part of this genome's gene assignments is listed here. (part 6 of 6)

Further reactions:
- Indole <=> L-Tryptophan. L-Serine + Indole <=> L-Tryptophan + H2O (R00674, EC 4.2.1.20). Catalysed by tryptophan synthase alpha chain: BW723_02015; tryptophan synthase beta chain: BW723_02020.
- Pyridoxal phosphate <=> Pyridoxamine phosphate. Pyridoxamine phosphate + H2O + Oxygen <=> Pyridoxal phosphate + Ammonia + Hydrogen peroxide (R00277, EC 1.4.3.5). Catalysed by pyridoxamine 5'-phosphate oxidase: BW723_17340.
- 2-Dehydro-3-deoxy-D-gluconate <=> (4S)-4,6-Dihydroxy-2,5-dioxohexanoate. 2-Dehydro-3-deoxy-D-gluconate + NAD+ <=> (4S)-4,6-Dihydroxy-2,5-dioxohexanoate + NADH + H+ (R01542, EC 1.1.1.127). Catalysed by 2-dehydro-3-deoxy-D-gluconate 5-dehydrogenase: BW723_04025.
- Thymidine <=> dTMP. ATP + Thymidine <=> ADP + dTMP (R01567, EC 2.7.1.21). Catalysed by thymidine kinase: BW723_07585.
- Thymidine <=> dTMP. dTMP + H2O <=> Thymidine + Orthophosphate (R01569, EC 3.1.3.5). Catalysed by 5'-nucleotidase: BW723_14620; 5'/3'-nucleotidase: BW723_00825.
- 3-Hydroxypimeloyl-CoA <=> 3-Oxopimeloyl-CoA. 3-Hydroxypimeloyl-CoA + NAD+ <=> 3-Oxopimeloyl-CoA + NADH + H+ (R05305, EC 1.1.1.35). Catalysed by 3-hydroxyacyl-CoA dehydrogenase: BW723_00225.
- 3-Oxopimeloyl-CoA <=> Glutaryl-CoA. 3-Oxopimeloyl-CoA + CoA <=> Glutaryl-CoA + Acetyl-CoA (R05586, EC 2.3.1.16). Catalysed by acetyl-CoA acyltransferase: BW723_00230.
- Biotin <=> Biotinyl-5'-AMP. ATP + Biotin <=> Diphosphate + Biotinyl-5'-AMP (R01074, EC 6.3.4.15). Catalysed by BirA family transcriptional regulator, biotin operon repressor / biotin---[acetyl-CoA-carboxylase] ligase: BW723_00085.
- Biotinyl-5'-AMP <=> Holo-[carboxylase]. Biotinyl-5'-AMP + Apo-[carboxylase] <=> AMP + Holo-[carboxylase] (R05145, EC 6.3.4.15). Catalysed by BirA family transcriptional regulator, biotin operon repressor / biotin---[acetyl-CoA-carboxylase] ligase: BW723_00085.
- HCO3- <=> CO2. HCO3- + H+ <=> CO2 + H2O (R10092, EC 4.2.1.1). Catalysed by carbonic anhydrase: BW723_05965.
- Starch <=> alpha-D-Glucose. Starch + H2O <=> D-Glucose + Starch (R01790, EC 3.2.1.3). Catalysed by glucan 1,4-alpha-glucosidase: BW723_16290.
- Starch <=> Dextrin. Starch <=> Dextrin + Maltose (R02112, EC 3.2.1.1). Catalysed by alpha-amylase: BW723_16295.
- Maltodextrin <=> Maltose. Maltodextrin + H2O <=> Maltose (R11262, EC 3.2.1.1). Catalysed by alpha-amylase: BW723_16295.
- Maltose <=> D-Glucose. Maltose + H2O <=> 2 D-Glucose (R00028, EC 3.2.1.20). Catalysed by alpha-glucosidase: BW723_07050, BW723_09460.
- Maltose <=> D-Glucose. Maltose + Orthophosphate <=> D-Glucose + beta-D-Glucose 1-phosphate (R01555, EC 2.4.1.8). Catalysed by maltose phosphorylase: BW723_16320.
- Tetrahydrobiopterin <=> 4a-Hydroxytetrahydrobiopterin. L-Phenylalanine + Tetrahydrobiopterin + Oxygen <=> L-Tyrosine + 4a-Hydroxytetrahydrobiopterin (R07211, EC 1.14.16.1). Catalysed by phenylalanine-4-hydroxylase: BW723_07750.
- 4a-Hydroxytetrahydrobiopterin <=> Dihydrobiopterin. 4a-Hydroxytetrahydrobiopterin <=> Dihydrobiopterin + H2O (R04734, EC 4.2.1.96). Catalysed by 4a-hydroxytetrahydrobiopterin dehydratase: BW723_11610.
- Tetrahydrobiopterin <=> 7,8-Dihydrobiopterin. Tetrahydrobiopterin + NADP+ <=> 7,8-Dihydrobiopterin + NADPH + H+ (R11765, EC 1.5.1.3). Catalysed by dihydrofolate reductase: BW723_08675.
- O-Acetyl-L-serine <=> S-Sulfo-L-cysteine. O-Acetyl-L-serine + Thiosulfate <=> S-Sulfo-L-cysteine + Acetate (R03132, EC 2.5.1.144). Catalysed by S-sulfo-L-cysteine synthase (O-acetyl-L-serine-dependent): BW723_08820.
- Naringenin <=> Naringenin 7-O-beta-D-glucoside. Naringenin 7-O-beta-D-glucoside + H2O <=> Naringenin + beta-D-Glucose (R13081, EC 3.2.1.21). Catalysed by beta-glucosidase: BW723_00400, BW723_00415, BW723_00450, BW723_00465, BW723_03965, BW723_04085, BW723_04135, BW723_10320.
- (S)-4-Hydroxymandelonitrile <=> Dhurrin. Dhurrin + H2O <=> (S)-4-Hydroxymandelonitrile + beta-D-Glucose (R10035, EC 3.2.1.21). Catalysed by beta-glucosidase: BW723_00400, BW723_00415, BW723_00450, BW723_00465, BW723_03965, BW723_04085, BW723_04135, BW723_10320.
- N-Acylsphingosine <=> Glucosylceramide. Glucosylceramide + H2O <=> D-Glucose + N-Acylsphingosine (R01498, EC 3.2.1.45). Catalysed by glucosylceramidase: BW723_00390, BW723_00395, BW723_05925, BW723_07930.
- L-Ribulose 5-phosphate <=> L-Ribulose. ATP + L-Ribulose <=> ADP + L-Ribulose 5-phosphate (R02439, EC 2.7.1.16). Catalysed by L-ribulokinase: BW723_06380.
- Molybdoenzyme molybdenum cofactor <=> Guanylyl molybdenum cofactor. Molybdoenzyme molybdenum cofactor + GTP <=> Guanylyl molybdenum cofactor + Diphosphate (R11581, EC 2.7.7.77). Catalysed by molybdenum cofactor guanylyltransferase: BW723_06755.
- Molybdoenzyme molybdenum cofactor <=> Cytidylyl molybdenum cofactor. Molybdoenzyme molybdenum cofactor + CTP <=> Cytidylyl molybdenum cofactor + Diphosphate (R11582, EC 2.7.7.76). Catalysed by molybdenum cofactor cytidylyltransferase: BW723_07810.
- 5-Oxoproline <=> L-Glutamate. ATP + 5-Oxoproline + 2 H2O <=> ADP + Orthophosphate + L-Glutamate (R00251, EC 3.5.2.9). Catalysed by 5-oxoprolinase (ATP-hydrolysing) subunit A: BW723_08580.
- Propanoate <=> Propanoyl-CoA. ATP + Propanoate + CoA <=> AMP + Diphosphate + Propanoyl-CoA (R00925, EC 6.2.1.1). Catalysed by acetyl-CoA synthetase: BW723_03270, BW723_03700, BW723_16925.
- Propanoate <=> Propanoyl phosphate. ATP + Propanoate <=> ADP + Propanoyl phosphate (R01353, EC 2.7.2.1). Catalysed by acetate kinase: BW723_15170.
- D-Tagatose 6-phosphate <=> D-Tagatose 1,6-bisphosphate. D-Tagatose 6-phosphate + ATP <=> D-Tagatose 1,6-bisphosphate + ADP (R03236, EC 2.7.1.11). Catalysed by 6-phosphofructokinase 1: BW723_15035.
- D-Tagatose 6-phosphate <=> D-Tagatose 1,6-bisphosphate. CTP + D-Tagatose 6-phosphate <=> CDP + D-Tagatose 1,6-bisphosphate (R03237, EC 2.7.1.11). Catalysed by 6-phosphofructokinase 1: BW723_15035.
- D-Tagatose 6-phosphate <=> D-Tagatose 1,6-bisphosphate. UTP + D-Tagatose 6-phosphate <=> UDP + D-Tagatose 1,6-bisphosphate (R03238, EC 2.7.1.11). Catalysed by 6-phosphofructokinase 1: BW723_15035.
- D-Tagatose 6-phosphate <=> D-Tagatose 1,6-bisphosphate. ITP + D-Tagatose 6-phosphate <=> IDP + D-Tagatose 1,6-bisphosphate (R03239, EC 2.7.1.11). Catalysed by 6-phosphofructokinase 1: BW723_15035.
- Putrescine <=> N-Acetylputrescine. Acetyl-CoA + Putrescine <=> CoA + N-Acetylputrescine (R01154, EC 2.3.1.57). Catalysed by diamine N-acetyltransferase: BW723_16710.
- N1-(3-Aminopropyl)agmatine <=> Spermidine. N1-(3-Aminopropyl)agmatine + H2O <=> Spermidine + Urea (R10347, EC 3.5.3.24). Catalysed by N1-aminopropylagmatine ureohydrolase: BW723_13675.
- 5-Hydroxy-N-formylkynurenine <=> 5-Hydroxykynurenine. 5-Hydroxy-N-formylkynurenine + H2O <=> 5-Hydroxykynurenine + Formate (R04911, EC 3.5.1.9). Catalysed by arylformamidase: BW723_02185.
- L-Glutamate 5-semialdehyde <=> L-Glutamate. L-Glutamate 5-semialdehyde + NAD+ + H2O <=> L-Glutamate + NADH + H+ (R00245, EC 1.2.1.88). Catalysed by 1-pyrroline-5-carboxylate dehydrogenase: BW723_09380.
- 3'-Phosphoadenylyl sulfate <=> Adenylyl sulfate. 3'-Phosphoadenylyl sulfate + H2O <=> Adenylyl sulfate + Orthophosphate (R00508, EC 3.1.3.7). Catalysed by 3'(2'), 5'-bisphosphate nucleotidase: BW723_08070; bifunctional oligoribonuclease and PAP phosphatase NrnA: BW723_12090.
- 2-Dehydro-3-deoxy-L-galactonate <=> (4S)-4,6-Dihydroxy-2,5-dioxohexanoate. 2-Dehydro-3-deoxy-L-galactonate + NAD+ <=> (4S)-4,6-Dihydroxy-2,5-dioxohexanoate + NADH + H+ (R11035, EC 1.1.1.389). Catalysed by 2-dehydro-3-deoxy-L-galactonate 5-dehydrogenase: BW723_04030.
- D-Galactose <=> D-Tagatose (R13545, EC 5.3.1.4). Catalysed by L-arabinose isomerase: BW723_06390.
- Arabinan <=> L-Arabinose. Arabinan + H2O <=> Arabinan + L-Arabinose (R01762, EC 3.2.1.55). Catalysed by alpha-L-arabinofuranosidase: BW723_14210.
- Lactose <=> alpha-D-Glucose + D-Galactose. Lactose + H2O <=> alpha-D-Glucose + D-Galactose (R01678, EC 3.2.1.23). Catalysed by beta-galactosidase: BW723_00365, BW723_03845, BW723_03850, BW723_03860, BW723_04150, BW723_04250, BW723_04255, BW723_04305, BW723_04405, BW723_05930, BW723_06310, BW723_12075, BW723_14015, BW723_15665.
- sn-Glycerol 3-phosphate <=> Glycerone phosphate. sn-Glycerol 3-phosphate + NAD+ <=> Glycerone phosphate + NADH + H+ (R00842, EC 1.1.1.94). Catalysed by glycerol-3-phosphate dehydrogenase (NAD(P)+): BW723_05135.
- sn-Glycerol 3-phosphate <=> Glycerone phosphate. sn-Glycerol 3-phosphate + NADP+ <=> Glycerone phosphate + NADPH + H+ (R00844, EC 1.1.1.94). Catalysed by glycerol-3-phosphate dehydrogenase (NAD(P)+): BW723_05135.
- sn-Glycerol 3-phosphate <=> Glycerol. ATP + Glycerol <=> ADP + sn-Glycerol 3-phosphate (R00847, EC 2.7.1.30). Catalysed by glycerol kinase: BW723_05185, BW723_10425.
- sn-Glycerol 3-phosphate <=> Glycerone phosphate. sn-Glycerol 3-phosphate + FAD <=> Glycerone phosphate + FADH2 (R00848, EC 1.1.5.3). Catalysed by glycerol-3-phosphate dehydrogenase: BW723_05175.
- 1,2-Diacyl-sn-glycerol <=> Phosphatidate. ATP + 1,2-Diacyl-sn-glycerol <=> ADP + Phosphatidate (R02240, EC 2.7.1.107). Catalysed by diacylglycerol kinase (ATP): BW723_15685.
- N-Acetyl-D-glucosamine 6-phosphate <=> N-Acetylmuramic acid 6-phosphate. (R)-Lactate + N-Acetyl-D-glucosamine 6-phosphate <=> N-Acetylmuramic acid 6-phosphate + H2O (R08555, EC 4.2.1.126). Catalysed by N-acetylmuramic acid 6-phosphate etherase: BW723_10710.
- Phytic acid <=> D-myo-Inositol 1,2,4,5,6-pentakisphosphate. Phytic acid + H2O <=> D-myo-Inositol 1,2,4,5,6-pentakisphosphate + Orthophosphate (R03371, EC 3.1.3.8). Catalysed by 3-phytase: BW723_10220.
- Globotriaosylceramide <=> Globoside. H2O + Globoside <=> N-Acetyl-D-galactosamine + Globotriaosylceramide (R05963, EC 3.2.1.52). Catalysed by hexosaminidase: BW723_17150.
- GM3 <=> GM2. GM2 + H2O <=> GM3 + N-Acetyl-D-galactosamine (R06004, EC 3.2.1.52). Catalysed by hexosaminidase: BW723_17150.
- 4-(4-Deoxy-alpha-D-gluc-4-enuronosyl)-D-galacturonate <=> 5-Dehydro-4-deoxy-D-glucuronate. 4-(4-Deoxy-alpha-D-gluc-4-enuronosyl)-D-galacturonate <=> 2 5-Dehydro-4-deoxy-D-glucuronate (R04382, EC 4.2.2.6). Catalysed by oligogalacturonide lyase: BW723_07045.
- 5-Dehydro-4-deoxy-D-glucuronate <=> (4S)-4,6-Dihydroxy-2,5-dioxohexanoate (R04383, EC 5.3.1.17). Catalysed by 4-deoxy-L-threo-5-hexosulose-uronate ketol-isomerase: BW723_03725, BW723_05870.
- Digalacturonate <=> 4-Deoxy-L-threo-hex-4-enopyranuronate. Digalacturonate <=> 4-Deoxy-L-threo-hex-4-enopyranuronate + D-Galacturonate (R13198, EC 4.2.2.6). Catalysed by oligogalacturonide lyase: BW723_07045.
- 4-Deoxy-L-threo-hex-4-enopyranuronate <=> 5-Dehydro-4-deoxy-D-glucuronate (R13196, EC 4.2.99.25). Catalysed by unsaturated pyranuronate lyase: BW723_07360.
- D-Glucose 6-phosphate <=> D-Fructose 6-phosphate (R00771, EC 5.3.1.9). Catalysed by glucose-6-phosphate isomerase: BW723_06470.
- Lactosylceramide <=> Glucosylceramide. Lactosylceramide + H2O <=> Glucosylceramide + D-Galactose (R03355, EC 3.2.1.23). Catalysed by beta-galactosidase: BW723_00365, BW723_03845, BW723_03850, BW723_03860, BW723_04150, BW723_04250, BW723_04255, BW723_04305, BW723_04405, BW723_05930, BW723_06310, BW723_12075, BW723_14015, BW723_15665.
- Lactosylceramide sulfate <=> Gangliotriaosylceramide-II3 sulfate. Gangliotriaosylceramide-II3 sulfate + H2O <=> Lactosylceramide sulfate + N-Acetyl-D-galactosamine (R12963, EC 3.2.1.52). Catalysed by hexosaminidase: BW723_17150.
- Glutathione <=> Cys-Gly. Glutathione + H2O <=> Cys-Gly + L-Glutamate (R00494, EC 3.4.19.13). Catalysed by gamma-glutamyltranspeptidase / glutathione hydrolase: BW723_17080.
- Cys-Gly <=> Glycine + L-Cysteine. Cys-Gly + H2O <=> L-Cysteine + Glycine (R00899, EC 3.4.11.2). Catalysed by aminopeptidase N: BW723_08845, BW723_13815.
- Glutathione <=> (5-L-Glutamyl)-L-amino acid. Glutathione + L-Amino acid <=> Cys-Gly + (5-L-Glutamyl)-L-amino acid (R01262, EC 2.3.2.2). Catalysed by gamma-glutamyltranspeptidase / glutathione hydrolase: BW723_17080.
- R-S-Glutathione <=> R-S-Cysteinylglycine. R-S-Glutathione + H2O <=> R-S-Cysteinylglycine + L-Glutamate (R03916, EC 2.3.2.2). Catalysed by gamma-glutamyltranspeptidase / glutathione hydrolase: BW723_17080.
- R-S-Cysteinylglycine <=> S-Substituted L-cysteine. R-S-Cysteinylglycine + H2O <=> S-Substituted L-cysteine + Glycine (R04951, EC 3.4.11.2). Catalysed by aminopeptidase N: BW723_08845, BW723_13815.
- Glutathione disulfide <=> Glutathione. Hydrogen peroxide + 2 Glutathione <=> Glutathione disulfide + 2 H2O (R00274, EC 1.11.1.9). Catalysed by glutathione peroxidase: BW723_00545.
- L-Fuculose 1-phosphate <=> Glycerone phosphate. L-Fuculose 1-phosphate <=> Glycerone phosphate + (S)-Lactaldehyde (R02262, EC 4.1.2.17). Catalysed by L-fuculose-phosphate aldolase: BW723_07005.
- L-Fucono-1,5-lactone <=> L-Fuconate. L-Fucono-1,5-lactone + H2O <=> L-Fuconate (R10689, EC 3.1.1.120). Catalysed by L-fucono-1,5-lactonase: BW723_04180.
- 4-Hydroxy-2-oxoglutarate <=> Glyoxylate. 4-Hydroxy-2-oxoglutarate <=> Pyruvate + Glyoxylate (R00470, EC 4.1.3.42). Catalysed by 2-dehydro-3-deoxyphosphogluconate aldolase / (4S)-4-hydroxy-2-oxoglutarate aldolase: BW723_04455.
- L-Asparagine <=> L-Aspartate. L-Asparagine + H2O <=> L-Aspartate + Ammonia (R00485, EC 3.5.1.1). Catalysed by L-asparaginase: BW723_02595; L-asparaginase / beta-aspartyl-peptidase: BW723_05455.
- Nitrile <=> Ammonia. Nitrile + 2 H2O <=> Carboxylate + Ammonia (R00540, EC 3.5.5.1). Catalysed by nitrilase: BW723_02820.
- ITP <=> IMP. ITP + H2O <=> IMP + Diphosphate (R00720, EC 3.6.1.66). Catalysed by XTP/dITP diphosphohydrolase: BW723_11460.
- ITP <=> IDP. ATP + IDP <=> ADP + ITP (R00722, EC 2.7.4.6). Catalysed by nucleoside-diphosphate kinase: BW723_12080.
- Mannitol <=> D-Fructose. Mannitol + NAD+ <=> D-Fructose + NADH + H+ (R00868, EC 1.1.1.67). Catalysed by mannitol 2-dehydrogenase: BW723_14670.
- Dolichyl phosphate D-mannose <=> GDP-mannose + Dolichyl phosphate. GDP-mannose + Dolichyl phosphate <=> GDP + Dolichyl phosphate D-mannose (R01009, EC 2.4.1.83). Catalysed by dolichol-phosphate mannosyltransferase: BW723_04685.
- ADP-ribose <=> D-Ribose 5-phosphate. ADP-ribose + H2O <=> AMP + D-Ribose 5-phosphate (R01054, EC 3.6.1.13, 3.6.1.53). Catalysed by manganese-dependent ADP-ribose/CDP-alcohol diphosphatase: BW723_00645.
- O-Acetyl-L-homoserine <=> L-Homocysteine. O-Acetyl-L-homoserine + Hydrogen sulfide <=> L-Homocysteine + Acetate (R01287, EC 2.5.1.49). Catalysed by O-acetylhomoserine (thiol)-lyase: BW723_08740.
- 2-Oxosuccinamate <=> Oxaloacetate. 2-Oxosuccinamate + H2O <=> Oxaloacetate + Ammonia (R00348, EC 3.5.1.3). Catalysed by omega-amidase: BW723_06500.
- Acyl-[acyl-carrier protein] <=> trans-2,3-Dehydroacyl-[acyl-carrier protein]. Acyl-[acyl-carrier protein] + NADP+ <=> trans-2,3-Dehydroacyl-[acyl-carrier protein] + NADPH + H+ (R01404, EC 1.3.1.10). Catalysed by enoyl-[acyl-carrier protein] reductase I: BW723_10885.
- 1,4-beta-D-Xylan <=> D-Xylose. D-Xylose + 1,4-beta-D-Xylan <=> 1,4-beta-D-Xylan + H2O (R01433, EC 3.2.1.37). Catalysed by xylan 1,4-beta-xylosidase: BW723_03870, BW723_10290.
- D-Xylose <=> D-Xylulose (R01432, EC 5.3.1.5). Catalysed by xylose isomerase: BW723_04210, BW723_10260.
- Cob(I)alamin <=> Cobamide coenzyme. ATP + Cob(I)alamin <=> Triphosphate + Cobamide coenzyme (R01492, EC 2.5.1.17). Catalysed by cob(I)alamin adenosyltransferase: BW723_11525.
- Deoxycytidine <=> dCMP. dCMP + H2O <=> Deoxycytidine + Orthophosphate (R01664, EC 3.1.3.5). Catalysed by 5'-nucleotidase: BW723_14620; 5'/3'-nucleotidase: BW723_00825.
- Deoxycytidine <=> dCMP. ATP + Deoxycytidine <=> ADP + dCMP (R01666, EC 2.7.1.74). Catalysed by deoxyadenosine/deoxycytidine kinase: BW723_08300.
- Pyridoxal <=> Pyridoxamine. Pyridoxamine + H2O + Oxygen <=> Pyridoxal + Ammonia + Hydrogen peroxide (R01710, EC 1.4.3.5). Catalysed by pyridoxamine 5'-phosphate oxidase: BW723_17340.
- Pyridoxal <=> Pyridoxine. Pyridoxine + Oxygen <=> Pyridoxal + Hydrogen peroxide (R01711, EC 1.4.3.5). Catalysed by pyridoxamine 5'-phosphate oxidase: BW723_17340.
- O-Acetyl-L-homoserine <=> L-Homocysteine. O-Acetyl-L-homoserine + Thiosulfate + Thioredoxin + H+ <=> L-Homocysteine + Sulfite + Thioredoxin disulfide + Acetate (R02026). Catalysed by O-acetylhomoserine (thiol)-lyase: BW723_08740.
- (S)-Lactaldehyde <=> (S)-Lactate. (S)-Lactaldehyde + NAD+ + H2O <=> (S)-Lactate + NADH + H+ (R01446, EC 1.2.1.22). Catalysed by lactaldehyde dehydrogenase / glycolaldehyde dehydrogenase: BW723_04020.
- Nicotinamide-beta-riboside <=> Nicotinamide. Nicotinamide-beta-riboside + Orthophosphate <=> Nicotinamide + alpha-D-Ribose 1-phosphate (R02294, EC 2.4.2.1). Catalysed by purine-nucleoside phosphorylase: BW723_08060; purine-nucleoside phosphorylase: BW723_14920.
- Nicotinamide-beta-riboside <=> Nicotinamide D-ribonucleotide. Nicotinamide D-ribonucleotide + H2O <=> Nicotinamide-beta-riboside + Orthophosphate (R02323, EC 3.1.3.5). Catalysed by 5'-nucleotidase: BW723_14620; 5'/3'-nucleotidase: BW723_00825.
- Nicotinamide D-ribonucleotide <=> NAD+. ATP + Nicotinamide D-ribonucleotide <=> Diphosphate + NAD+ (R00137, EC 2.7.7.18). Catalysed by nicotinate-nucleotide adenylyltransferase: BW723_06185.
- L-Rhamnose <=> L-Rhamnulose (R02437, EC 5.3.1.14). Catalysed by L-rhamnose isomerase / sugar isomerase: BW723_07015.
- Deoxycytidine <=> Deoxyuridine. Deoxycytidine + H2O <=> Deoxyuridine + Ammonia (R02485, EC 3.5.4.5). Catalysed by cytidine deaminase: BW723_09800.
- Deoxyuridine <=> dUMP. ATP + Deoxyuridine <=> ADP + dUMP (R02099, EC 2.7.1.21). Catalysed by thymidine kinase: BW723_07585.
- Deoxyuridine <=> dUMP. dUMP + H2O <=> Deoxyuridine + Orthophosphate (R02102, EC 3.1.3.5). Catalysed by 5'-nucleotidase: BW723_14620; 5'/3'-nucleotidase: BW723_00825.
- Deoxyuridine <=> Uracil. Deoxyuridine + Orthophosphate <=> Uracil + 2-Deoxy-D-ribose 1-phosphate (R02484, EC 2.4.2.3, 2.4.2.1). Catalysed by uridine phosphorylase: BW723_11580; purine-nucleoside phosphorylase: BW723_08060; purine-nucleoside phosphorylase: BW723_14920.
- (R)-Lactaldehyde <=> Methylglyoxal. (R)-Lactaldehyde + NAD+ <=> Methylglyoxal + NADH + H+ (R02527, EC 1.1.1.79). Catalysed by glyoxylate/hydroxypyruvate reductase: BW723_16085.
- beta-D-Fructose 6-phosphate <=> alpha-D-Glucose 6-phosphate. alpha-D-Glucose 6-phosphate <=> beta-D-Fructose 6-phosphate (R02740, EC 5.3.1.9). Catalysed by glucose-6-phosphate isomerase: BW723_06470.
- 2-Deoxy-D-ribose 5-phosphate <=> D-Glyceraldehyde 3-phosphate. 2-Deoxy-D-ribose 5-phosphate <=> D-Glyceraldehyde 3-phosphate + Acetaldehyde (R01066, EC 4.1.2.4). Catalysed by deoxyribose-phosphate aldolase: BW723_14925.
- 3-Oxoacyl-[acyl-carrier protein] <=> (3R)-3-Hydroxyacyl-[acyl-carrier protein]. (3R)-3-Hydroxyacyl-[acyl-carrier protein] + NADP+ <=> 3-Oxoacyl-[acyl-carrier protein] + NADPH + H+ (R02767, EC 1.1.1.100). Catalysed by 3-oxoacyl-[acyl-carrier protein] reductase: BW723_00540, BW723_00725, BW723_12700, BW723_15255, BW723_15710.
- (3R)-3-Hydroxyacyl-[acyl-carrier protein] <=> trans-2,3-Dehydroacyl-[acyl-carrier protein]. (3R)-3-Hydroxyacyl-[acyl-carrier protein] <=> trans-2,3-Dehydroacyl-[acyl-carrier protein] + H2O (R10208, EC 4.2.1.59). Catalysed by UDP-3-O-[3-hydroxymyristoyl] N-acetylglucosamine deacetylase / 3-hydroxyacyl-[acyl-carrier-protein] dehydratase: BW723_15285.
- UDP-N-acetylmuramoyl-L-alanine <=> UDP-N-acetylmuramoyl-L-alanyl-D-glutamate. ATP + UDP-N-acetylmuramoyl-L-alanine + D-Glutamate <=> ADP + Orthophosphate + UDP-N-acetylmuramoyl-L-alanyl-D-glutamate (R02783, EC 6.3.2.9). Catalysed by UDP-N-acetylmuramoylalanine--D-glutamate ligase: BW723_01025.
- UDP-N-acetylmuramoyl-L-alanyl-gamma-D-glutamyl-L-lysine <=> UDPMurNAc(oyl-L-Ala-D-gamma-Glu-L-Lys-D-Ala-D-Ala). ATP + UDP-N-acetylmuramoyl-L-alanyl-gamma-D-glutamyl-L-lysine + D-Alanyl-D-alanine <=> ADP + Orthophosphate + UDPMurNAc(oyl-L-Ala-D-gamma-Glu-L-Lys-D-Ala-D-Ala) (R04573, EC 6.3.2.10). Catalysed by UDP-N-acetylmuramoyl-tripeptide--D-alanyl-D-alanine ligase: BW723_09780.
- UDPMurNAc(oyl-L-Ala-D-gamma-Glu-L-Lys-D-Ala-D-Ala) <=> MurAc(oyl-L-Ala-D-gamma-Glu-L-Lys-D-Ala-D-Ala)-diphospho-undecaprenol. UDPMurNAc(oyl-L-Ala-D-gamma-Glu-L-Lys-D-Ala-D-Ala) + di-trans,poly-cis-Undecaprenyl phosphate <=> UMP + MurAc(oyl-L-Ala-D-gamma-Glu-L-Lys-D-Ala-D-Ala)-diphospho-undecaprenol (R05629, EC 2.7.8.13). Catalysed by phospho-N-acetylmuramoyl-pentapeptide-transferase: BW723_01030.
- MurAc(oyl-L-Ala-D-gamma-Glu-L-Lys-D-Ala-D-Ala)-diphospho-undecaprenol <=> Undecaprenyl-diphospho-N-acetylmuramoyl-(N-acetylglucosamine)-L-alanyl-gamma-D-glutamyl-L-lysyl-D-alanyl-D-alanine. MurAc(oyl-L-Ala-D-gamma-Glu-L-Lys-D-Ala-D-Ala)-diphospho-undecaprenol + UDP-N-acetyl-alpha-D-glucosamine <=> Undecaprenyl-diphospho-N-acetylmuramoyl-(N-acetylglucosamine)-L-alanyl-gamma-D-glutamyl-L-lysyl-D-alanyl-D-alanine + UDP (R05662, EC 2.4.1.227). Catalysed by UDP-N-acetylglucosamine--N-acetylmuramyl-(pentapeptide) pyrophosphoryl-undecaprenol N-acetylglucosamine transferase: BW723_01015.
- XTP <=> Xanthosine 5'-phosphate. XTP + H2O <=> Xanthosine 5'-phosphate + Diphosphate (R02720, EC 3.6.1.66). Catalysed by XTP/dITP diphosphohydrolase: BW723_11460.
- Pantetheine <=> Pantetheine 4'-phosphate. ATP + Pantetheine <=> ADP + Pantetheine 4'-phosphate (R02971, EC 2.7.1.33). Catalysed by type III pantothenate kinase: BW723_01300.
- UDP-N-acetylmuramoyl-L-alanine <=> UDP-N-acetylmuramate. ATP + UDP-N-acetylmuramate + L-Alanine <=> ADP + Orthophosphate + UDP-N-acetylmuramoyl-L-alanine (R03193, EC 6.3.2.8). Catalysed by UDP-N-acetylmuramate--alanine ligase: BW723_01010.
- 3-Carboxy-cis,cis-muconate <=> 3,4-Dihydroxybenzoate. 3,4-Dihydroxybenzoate + Oxygen <=> 3-Carboxy-cis,cis-muconate (R01631, EC 1.13.11.3). Catalysed by protocatechuate 3,4-dioxygenase, beta subunit: BW723_14200.
- 3'-AMP <=> Adenosine. 3'-AMP + H2O <=> Adenosine + Orthophosphate (R01562, EC 3.1.3.6). Catalysed by 5'/3'-nucleotidase: BW723_00825.
- 3'-UMP <=> Uridine. 3'-UMP + H2O <=> Uridine + Orthophosphate (R01877, EC 3.1.3.6). Catalysed by 5'/3'-nucleotidase: BW723_00825.
- Carbamate <=> Carbamoyl phosphate. ATP + Carbamate <=> ADP + Carbamoyl phosphate (R01395, EC 6.3.5.5). Catalysed by carbamoyl-phosphate synthase large subunit: BW723_10925; carbamoyl-phosphate synthase small subunit: BW723_01430.
- D-Allose 6-phosphate <=> D-Allulose 6-phosphate (R09030, EC 5.3.1.6). Catalysed by ribose 5-phosphate isomerase B: BW723_05065.
- L-Selenocysteine <=> L-Alanine + Hydrogen selenide. L-Selenocysteine + Reduced acceptor <=> Hydrogen selenide + L-Alanine + Acceptor (R03599, EC 4.4.1.16). Catalysed by cysteine desulfurase / selenocysteine lyase: BW723_04810.
- Glutaminyl-tRNA <=> L-Glutamine. ATP + L-Glutamine + tRNA(Gln) <=> AMP + Diphosphate + Glutaminyl-tRNA (R03652, EC 6.1.1.18). Catalysed by glutaminyl-tRNA synthetase: BW723_03525.
- Glutaminyl-tRNA <=> L-Glutamyl-tRNA(Gln). Glutaminyl-tRNA + L-Glutamate + Orthophosphate + ADP <=> L-Glutamyl-tRNA(Gln) + L-Glutamine + ATP + H2O (R03905, EC 6.3.5.7). Catalysed by aspartyl-tRNA(Asn)/glutamyl-tRNA(Gln) amidotransferase subunit A: BW723_02055.
- 3'-CMP <=> Cytidine. 3'-CMP + H2O <=> Cytidine + Orthophosphate (R02370, EC 3.1.3.6). Catalysed by 5'/3'-nucleotidase: BW723_00825.
- Globoside <=> alpha-D-Galactosyl-(1->4)-beta-D-galactosyl-(1->4)-beta-D-glucosyl-(1<->1)-ceramide. alpha-D-Galactosyl-(1->4)-beta-D-galactosyl-(1->4)-beta-D-glucosyl-(1<->1)-ceramide + N-Acetyl-D-galactosamine <=> Globoside + H2O (R04184, EC 3.2.1.52). Catalysed by hexosaminidase: BW723_17150.
- N-Acetyl-D-galactosaminyl-(N-acetylneuraminyl)-D-galactosyl-D-glucosylceramide <=> GM3. N-Acetyl-D-galactosaminyl-(N-acetylneuraminyl)-D-galactosyl-D-glucosylceramide + H2O <=> GM3 + N-Acetyl-D-galactosamine (R04586, EC 3.2.1.52). Catalysed by hexosaminidase: BW723_17150.
- Phenylpropanoate <=> cis-3-(Carboxy-ethyl)-3,5-cyclo-hexadiene-1,2-diol. Phenylpropanoate + Oxygen + NADH + H+ <=> cis-3-(Carboxy-ethyl)-3,5-cyclo-hexadiene-1,2-diol + NAD+ (R06782, EC 1.14.12.19). Catalysed by 3-phenylpropionate/trans-cinnamate dioxygenase ferredoxin reductase component: BW723_04390.
- L-Selenocystathionine <=> Selenohomocysteine. L-Selenocystathionine + H2O <=> Selenohomocysteine + Ammonia + Pyruvate (R04941, EC 4.4.1.13). Catalysed by cysteine-S-conjugate beta-lyase: BW723_07615, BW723_13520.
- Selenohomocysteine <=> L-Selenomethionine. Selenohomocysteine + 5-Methyltetrahydropteroyltri-L-glutamate <=> L-Selenomethionine + Tetrahydropteroyltri-L-glutamate (R09365, EC 2.1.1.13, 2.1.1.14). Catalysed by 5-methyltetrahydrofolate--homocysteine methyltransferase: BW723_08825, BW723_08830; 5-methyltetrahydropteroyltriglutamate--homocysteine methyltransferase: BW723_14320.
- L-Selenomethionine <=> Methaneselenol. L-Selenomethionine + H2O <=> Methaneselenol + Ammonia + 2-Oxobutanoate (R04770, EC 4.4.1.11). Catalysed by methionine-gamma-lyase: BW723_08940.
- L-Selenomethionine <=> Selenomethionyl-tRNA(Met). ATP + L-Selenomethionine + tRNA(Met) <=> AMP + Diphosphate + Selenomethionyl-tRNA(Met) (R04773, EC 6.1.1.10). Catalysed by methionyl-tRNA synthetase: BW723_05900.
- GA2 <=> Lactosylceramide. GA2 + H2O <=> Lactosylceramide + N-Acetyl-D-galactosamine (R03492, EC 3.2.1.52). Catalysed by hexosaminidase: BW723_17150.
- Guanosine 3'-phosphate <=> Guanosine. Guanosine 3'-phosphate + H2O <=> Guanosine + Orthophosphate (R02148, EC 3.1.3.6). Catalysed by 5'/3'-nucleotidase: BW723_00825.
- Chloroacetic acid <=> Glycolate. Chloroacetic acid + H2O <=> Glycolate + Hydrochloric acid (R05287, EC 3.8.1.2). Catalysed by 2-haloacid dehalogenase: BW723_14490.
- 4-Chlorocatechol <=> 5-Chloro-2-hydroxymuconic semialdehyde. 4-Chlorocatechol + Oxygen <=> 5-Chloro-2-hydroxymuconic semialdehyde (R05406, EC 1.13.11.2). Catalysed by catechol 2,3-dioxygenase: BW723_06940.
- L-Allothreonine <=> Glycine. L-Allothreonine <=> Glycine + Acetaldehyde (R06171, EC 4.1.2.48). Catalysed by threonine aldolase: BW723_12505.
- (6Z,9Z,12Z)-Octadecatrienoic acid <=> Linoleate. Linoleate + 2 Reduced ferredoxin + Oxygen + 2 H+ <=> (6Z,9Z,12Z)-Octadecatrienoic acid + 2 Oxidized ferredoxin + 2 H2O (R07063, EC 1.14.19.46). Catalysed by sn-1 linoleoyl-lipid 6-desaturase: BW723_00980.
- Linamarin <=> Acetone cyanohydrin. Linamarin + H2O <=> Acetone cyanohydrin + beta-D-Glucose (R10040, EC 3.2.1.21). Catalysed by beta-glucosidase: BW723_00400, BW723_00415, BW723_00450, BW723_00465, BW723_03965, BW723_04085, BW723_04135, BW723_10320.
- L-Allothreonine <=> L-2-Amino-3-oxobutanoic acid. L-Allothreonine + NADP+ <=> L-2-Amino-3-oxobutanoic acid + NADPH + H+ (R10851, EC 1.1.1.381). Catalysed by 3-hydroxy acid dehydrogenase / malonic semialdehyde reductase: BW723_05420.
- (S)-2-Aminobutanoate <=> 2-Oxobutanoate. (S)-2-Aminobutanoate + 2-Oxoglutarate <=> 2-Oxobutanoate + L-Glutamate (R10991, EC 2.6.1.42). Catalysed by branched-chain amino acid aminotransferase: BW723_02215, BW723_16470.
- H. pylori KDO2-lipid IVA <=> Stearoyl-KDO2-lipid IVA. Octadecanoyl-[acyl-carrier protein] + H. pylori KDO2-lipid IVA <=> Stearoyl-KDO2-lipid IVA + Acyl-carrier protein (R12193, EC 2.3.1.-). Catalysed by Kdo2-lipid IVA lauroyltransferase/acyltransferase: BW723_16615.
- Daidzin <=> Daidzein. Daidzin + H2O <=> Daidzein + beta-D-Glucose (R13051, EC 3.2.1.21). Catalysed by beta-glucosidase: BW723_00400, BW723_00415, BW723_00450, BW723_00465, BW723_03965, BW723_04085, BW723_04135, BW723_10320.
- beta-L-Fucopyranose <=> L-Fucono-1,5-lactone. beta-L-Fucopyranose + NADP+ <=> L-Fucono-1,5-lactone + NADPH + H+ (R13105, EC 1.1.1.435). Catalysed by L-fucose dehydrogenase: BW723_04175.
- Acyl-[acyl-carrier protein] + Malonyl-[acyl-carrier protein] <=> 3-Oxoacyl-[acyl-carrier protein] + CO2 + Acyl-carrier protein (R02768, EC 2.3.1.179). Catalysed by 3-oxoacyl-[acyl-carrier-protein] synthase II: BW723_05690, BW723_14265.

Other genes on the map:
- BW723_14900: cytochrome C oxidase subunit IV [K00407]
- BW723_05390: ATP synthase F0 subunit B [K02109]
- BW723_05400: F0F1 ATP synthase subunit alpha [K02111; EC 7.1.2.2, 7.2.2.1]
- BW723_02680: F0F1 ATP synthase subunit beta [K02112; EC 7.1.2.2, 7.2.2.1]
- BW723_03605: cytochrome c oxidase subunit I [K02274; EC 7.1.1.9]
- BW723_03610: cytochrome C oxidase subunit II [K02275; EC 7.1.1.9]
- BW723_09015: cytochrome oxidase subunit III [K02276; EC 7.1.1.9]
- BW723_09020: cytochrome oxidase subunit III [K02276; EC 7.1.1.9]
- BW723_09025: cytochrome C oxidase subunit IV [K02277; EC 7.1.1.9]
- BW723_12390: transporter [K02431; EC 5.1.3.29]
- BW723_01040: penicillin-binding protein [K03587; EC 3.4.16.4]
- BW723_00660: FAD-dependent oxidoreductase [K03885; EC 1.6.5.9]
- BW723_03275: penicillin-binding protein [K05366; EC 2.4.99.28, 3.4.16.4]
- BW723_03350: penicillin-binding protein 1C [K05367; EC 2.4.99.28]
- BW723_02410: penicillin-binding protein 2 [K05515; EC 3.4.16.4]
- BW723_14905: cytochrome C oxidase Cbb3 [K15862; EC 7.1.1.9]
- BW723_04165: L-fucose mutarotase [K29028; EC 5.1.3.29]

Name of this pathway: Metabolic pathways - Polaribacter reichenbachii
KEGG pathway prn01100

Modules complete in this genome:
- Lysine biosynthesis, DAP aminotransferase pathway, aspartate => lysine (M00527)
- Valine/isoleucine biosynthesis, pyruvate => valine / 2-oxobutanoate => isoleucine (M00019)
- Tryptophan biosynthesis, chorismate => tryptophan (M00023)
- C10-C20 isoprenoid biosynthesis, bacteria (M00364)
- Histidine biosynthesis, PRPP => histidine (M00026)
- Methionine degradation (M00035)
- De novo purine biosynthesis, PRPP + glutamine => IMP (M00048)
- Adenine ribonucleotide biosynthesis, IMP => ADP,ATP (M00049)
- Guanine ribonucleotide biosynthesis, IMP => GDP,GTP (M00050)
- Pyrimidine ribonucleotide biosynthesis, UMP => UDP/UTP,CDP/CTP (M00052)
- Cytochrome c oxidase, cbb3-type (M00156)
- Deoxyribonucleotide biosynthesis, ADP/GDP/CDP/UDP => dATP/dGTP/dCTP/dUTP (M00053)
- beta-Oxidation, acyl-CoA synthesis (M00086)
- CMP-KDO biosynthesis, ribulose-5P => CMP-KDO (M00063)
- Tryptophan metabolism, tryptophan => kynurenine => 2-aminomuconate (M00038)
- Citrate cycle, first carbon oxidation, oxaloacetate => 2-oxoglutarate (M00010)
- Citrate cycle, second carbon oxidation, 2-oxoglutarate => oxaloacetate (M00011)
- Glycolysis, core module involving three-carbon compounds (M00002)
- Gluconeogenesis, oxaloacetate => fructose-6P (M00003)
- PRPP biosynthesis, ribose-5P => PRPP (M00005)
- Glycolysis (Embden-Meyerhof pathway), glucose => pyruvate (M00001)
- NAD biosynthesis, aspartate => quinolinate => NAD (M00115)
- Pentose phosphate pathway, non-oxidative phase, fructose-6P => ribose-5P (M00007)
- Citrate cycle (TCA cycle, Krebs cycle) (M00009)
- Proline biosynthesis, glutamate => proline (M00015)
- Threonine biosynthesis, aspartate => homoserine => threonine (M00018)
- Coenzyme A biosynthesis, pantothenate => CoA (M00120)
- Heme biosynthesis, plants and bacteria, glutamate => heme (M00121)
- Lycopene biosynthesis, geranylgeranyl-PP => lycopene (M00097)
- Isoleucine biosynthesis, pyruvate => 2-oxobutanoate (M00535)
- Cytochrome c oxidase, prokaryotes (M00155)
- Glycine cleavage system (M00621)
- Galactose degradation, Leloir pathway, galactose => alpha-D-glucose-1P (M00632)
- UDP-Gal biosynthesis, Gal => UDP-Gal (M00554)
- Isoleucine biosynthesis, threonine => 2-oxobutanoate => isoleucine (M00570)
- Galacturonate degradation, bacteria, galacturonate => pyruvate + glyceraldehyde-3P (M00631)
- F-type ATPase, prokaryotes and chloroplasts (M00157)
- Phosphate acetyltransferase-acetate kinase pathway, acetyl-CoA => acetate (M00579)
- Leucine biosynthesis, 2-oxoisovalerate => 2-oxoisocaproate (M00432)
- Fatty acid biosynthesis, elongation (M00083)
- CAM (Crassulacean acid metabolism), dark (M00168)
- Pyruvate oxidation, pyruvate => acetyl-CoA (M00307)
- Phosphatidylethanolamine (PE) biosynthesis, PA => PS => PE (M00093)
- dTDP-L-Rha biosynthesis, Glc-1P => dTDP-L-Rha (M00793)
- Glycogen biosynthesis, glucose-1P => glycogen/starch (M00854)
- Lipoic acid biosynthesis, plants and bacteria, octanoyl-ACP => dihydrolipoyl-E2/H (M00881)
- Proline degradation, proline => glutamate (M00970)
- Proline metabolism (M00972)
- NAD biosynthesis, tryptophan => quinolinate => NAD (M00912)
- GDP-L-Fuc biosynthesis, GDP-Man => GDP-L-Fuc (M01016)

Related pathways:
- Glycolysis / Gluconeogenesis; Citrate cycle (TCA cycle); Pentose phosphate pathway; Pentose and glucuronate interconversions; Fructose and mannose metabolism; Galactose metabolism; Ascorbate and aldarate metabolism; Fatty acid biosynthesis; Fatty acid degradation; Ubiquinone and other terpenoid-quinone biosynthesis; Oxidative phosphorylation; Arginine biosynthesis; Purine metabolism; Pyrimidine metabolism; Alanine, aspartate and glutamate metabolism; Glycine, serine and threonine metabolism; Monobactam biosynthesis; Cysteine and methionine metabolism; Valine, leucine and isoleucine degradation; Valine, leucine and isoleucine biosynthesis; Lysine biosynthesis; Lysine degradation; Penicillin and cephalosporin biosynthesis; Arginine and proline metabolism; Carbapenem biosynthesis; Histidine metabolism; Tyrosine metabolism; Phenylalanine metabolism; Chlorocyclohexane and chlorobenzene degradation; Benzoate degradation; Fluorobenzoate degradation; Tryptophan metabolism; Phenylalanine, tyrosine and tryptophan biosynthesis; Novobiocin biosynthesis; beta-Alanine metabolism; Taurine and hypotaurine metabolism; Selenocompound metabolism; Cyanoamino acid metabolism; D-Amino acid metabolism; Glutathione metabolism; Starch and sucrose metabolism; Other glycan degradation; Amino sugar and nucleotide sugar metabolism; Streptomycin biosynthesis; Polyketide sugar unit biosynthesis; Acarbose and validamycin biosynthesis; Lipopolysaccharide biosynthesis; O-Antigen nucleotide sugar biosynthesis; Exopolysaccharide biosynthesis; Peptidoglycan biosynthesis; Teichoic acid biosynthesis; Glycerolipid metabolism; Inositol phosphate metabolism; Glycerophospholipid metabolism; alpha-Linolenic acid metabolism; Sphingolipid metabolism; Pyruvate metabolism; Xylene degradation; Toluene degradation; Aminobenzoate degradation; Glyoxylate and dicarboxylate metabolism; Nitrotoluene degradation; Propanoate metabolism; Styrene degradation; Butanoate metabolism; C5-Branched dibasic acid metabolism; One carbon pool by folate; Methane metabolism; Carbon fixation by Calvin cycle; Other carbon fixation pathways; Thiamine metabolism; Riboflavin metabolism; Vitamin B6 metabolism; Nicotinate and nicotinamide metabolism; Pantothenate and CoA biosynthesis; Biotin metabolism; Lipoic acid metabolism; Folate biosynthesis; Porphyrin metabolism; Terpenoid backbone biosynthesis; Carotenoid biosynthesis; Pinene, camphor and geraniol degradation; Nitrogen metabolism; Sulfur metabolism; Degradation of flavonoids; Biosynthesis of various plant secondary metabolites; Biosynthesis of unsaturated fatty acids
